blankName (saracardoso/Metabolic_Models): Transport reactions (part 13 of 21)
Organism: Homo sapiens
4034 reactions and 586 genes.

2366. MAR04879
   UDP-glucose [cytosol] + UMP [endoplasmic reticulum] <-> UDP-glucose [endoplasmic reticulum] + UMP [cytosol]
   Evidence: PMID 9759482

2367. MAR04880
   UDP-glucuronate [cytosol] + UMP [endoplasmic reticulum] <-> UDP-glucuronate [endoplasmic reticulum] + UMP [cytosol]
   Genes: SLC35D1
   Evidence: PMID 9759482

2368. MAR08859
   UMP [cytosol] -> UMP [endoplasmic reticulum] Closed in the default model.

2369. MAR04881
   UDP-N-acetylglucosamine [cytosol] + UMP [endoplasmic reticulum] -> UDP-N-acetylglucosamine [endoplasmic reticulum] + UMP [cytosol]
   Genes: SLC35D2 or SLC35D2-HSD17B3
   Evidence: PMID 12759756, 17466261, 9759482

2370. MAR06385
   UDP-galactose [cytosol] + UMP [endoplasmic reticulum] -> UDP-galactose [endoplasmic reticulum] + UMP [cytosol]
   Genes: SLC35A2
   Evidence: PMID 12759756

2371. MAR04892
   H2O [cytosol] <-> H2O [Golgi apparatus]

2372. MAR04955
   disialyl-T antigen [Golgi apparatus] -> disialyl-T antigen [cytosol] Closed in the default model.

2373. MAR07173
   disialyl-T antigen [cytosol] -> disialyl-T antigen [extracellular] Closed in the default model.

2374. MAR07201
   Xyl-L-Ser-[protein] [endoplasmic reticulum] -> Xyl-L-Ser-[protein] [Golgi apparatus]

2375. MAR07431
   [protein]-L-serine [cytosol] -> [protein]-L-serine [Golgi apparatus] Closed in the default model.

2376. MAR07437
   sialyl-Tn antigen [Golgi apparatus] -> sialyl-Tn antigen [cytosol] Closed in the default model.

2377. MAR07184
   sialyl-Tn antigen [cytosol] -> sialyl-Tn antigen [extracellular] Closed in the default model.

2378. MAR07693
   CMP [Golgi apparatus] + CMP-N-acetylneuraminate [cytosol] <-> CMP [cytosol] + CMP-N-acetylneuraminate [Golgi apparatus]
   Genes: SLC35A1

2379. MAR07740
   PAPS [cytosol] <-> PAPS [Golgi apparatus]
   Genes: SLC35B2

2380. MAR07743
   GDP [cytosol] + H+ [cytosol] <-> GDP [Golgi apparatus] + H+ [Golgi apparatus]
   Genes: KPNA6 or XPO7 or XPO6

2381. MAR07793
   H+ [cytosol] -> H+ [Golgi apparatus] Closed in the default model.

2382. MAR08084
   cGMP [cytosol] -> cGMP [Golgi apparatus] Closed in the default model.

2383. MAR08086
   cAMP [cytosol] -> cAMP [Golgi apparatus] Closed in the default model.

2384. MAR08146
   glucosylceramide pool [cytosol] -> glucosylceramide pool [Golgi apparatus]
   Genes: CERT1 Closed in the default model.

2385. MAR08153
   gal-glcnac-gal-globoside [cytosol] -> gal-glcnac-gal-globoside [Golgi apparatus] Closed in the default model.

2386. MAR08157
   sialyl(1,3)-sialyl(2,6)-galactosylgloboside [cytosol] <-> sialyl(1,3)-sialyl(2,6)-galactosylgloboside [Golgi apparatus]

2387. MAR08160
   sialyl(2,3)-sialyl(2,6)-galactosylgloboside [cytosol] <-> sialyl(2,3)-sialyl(2,6)-galactosylgloboside [Golgi apparatus]

2388. MAR08163
   disialylgalactosylgloboside [cytosol] <-> disialylgalactosylgloboside [Golgi apparatus]

2389. MAR08195
   beta-GalNAc-globoside [cytosol] -> beta-GalNAc-globoside [Golgi apparatus] Closed in the default model.

2390. MAR08199
   alpha-GalNAc-globoside [cytosol] <-> alpha-GalNAc-globoside [Golgi apparatus]

2391. MAR08205
   D-galactosyl-N-acylsphingosine [cytosol] <-> D-galactosyl-N-acylsphingosine [Golgi apparatus]

2392. MAR08207
   sulfatide galactocerebroside [cytosol] <-> sulfatide galactocerebroside [Golgi apparatus]

2393. MAR08213
   digalactosylceramidesulfate [cytosol] -> digalactosylceramidesulfate [Golgi apparatus] Closed in the default model.

2394. MAR08215
   digalactosylceramide [cytosol] -> digalactosylceramide [Golgi apparatus] Closed in the default model.

2395. MAR08222
   fucosyl-galactosylgloboside [cytosol] -> fucosyl-galactosylgloboside [Golgi apparatus] Closed in the default model.

2396. MAR08230
   9-O-acetylated-GD3 [cytosol] <-> 9-O-acetylated-GD3 [Golgi apparatus]

2397. MAR08232
   9-O-acetylated-GT3 [cytosol] <-> 9-O-acetylated-GT3 [Golgi apparatus]

2398. MAR08241
   SM pool [cytosol] -> SM pool [Golgi apparatus] Closed in the default model.

2399. Vesicle Transport of Sphingomyelin from Golgi to Extracellular
   SM pool [Golgi apparatus] -> SM pool [extracellular] Closed in the default model.

2400. Endocytosis of Sphingomyelin
   ATP [lysosome] + H2O [lysosome] + SM pool [extracellular] -> ADP [lysosome] + H+ [lysosome] + Pi [lysosome] + SM pool [lysosome] Closed in the default model.

2401. MAR08252
   galgalgalthcrm heparan sulfate [cytosol] -> galgalgalthcrm heparan sulfate [Golgi apparatus] Closed in the default model.

2402. MAR08265
   fucacgalfucgalacglcgalgluside heparan sulfate [cytosol] -> fucacgalfucgalacglcgalgluside heparan sulfate [Golgi apparatus] Closed in the default model.

2403. MAR08269
   fucgalfucgalacglcgalgluside heparan sulfate [cytosol] -> fucgalfucgalacglcgalgluside heparan sulfate [Golgi apparatus] Closed in the default model.

2404. MAR08272
   glycolipid [cytosol] -> glycolipid [Golgi apparatus] Closed in the default model.

2405. MAR08282
   galfuc12gal14acglcgalgluside heparan sulfate [cytosol] -> galfuc12gal14acglcgalgluside heparan sulfate [Golgi apparatus] Closed in the default model.

2406. MAR08289
   type III A glycolipid [cytosol] -> type III A glycolipid [Golgi apparatus] Closed in the default model.

2407. MAR08296
   type IIIAb [cytosol] -> type IIIAb [Golgi apparatus] Closed in the default model.

2408. MAR08299
   galfucgalacglcgal14acglcgalgluside heparan sulfate [cytosol] -> galfucgalacglcgal14acglcgalgluside heparan sulfate [Golgi apparatus] Closed in the default model.

2409. Blood Group Intracellular Transport, EC 3.2.1.23
   galfucgalacglcgal14acglcgalgluside heparan sulfate [Golgi apparatus] -> G00083 [cytosol] Closed in the default model.

2410. MAR09646
   G00083 [cytosol] -> G00083 [extracellular] Closed in the default model.

2411. MAR08303
   galgalfucfucgalacglcgalacglcgal14acglcgalgluside heparan sulfate [cytosol] -> galgalfucfucgalacglcgalacglcgal14acglcgalgluside heparan sulfate [Golgi apparatus] Closed in the default model.

2412. MAR08310
   fucfucfucgalacglc13galacglcgal14acglcgalgluside heparan sulfate [cytosol] <-> fucfucfucgalacglc13galacglcgal14acglcgalgluside heparan sulfate [Golgi apparatus]

2413. MAR08312
   fucfuc132galacglcgal14acglcgalgluside heparan sulfate [cytosol] -> fucfuc132galacglcgal14acglcgalgluside heparan sulfate [Golgi apparatus] Closed in the default model.

2414. MAR08314
   fucfucfucgalacglcgal14acglcgalgluside heparan sulfate [cytosol] -> fucfucfucgalacglcgal14acglcgalgluside heparan sulfate [Golgi apparatus] Closed in the default model.

2415. MAR08320
   IV3Neu5Ac,III4Fuc-Lc4Cer [cytosol] <-> IV3Neu5Ac,III4Fuc-Lc4Cer [Golgi apparatus]

2416. MAR08323
   lacto-N-fucopentaosyl-III-ceramide [cytosol] -> lacto-N-fucopentaosyl-III-ceramide [Golgi apparatus] Closed in the default model.

2417. MAR08328
   3,8-LD1 [cytosol] -> 3,8-LD1 [Golgi apparatus] Closed in the default model.

2418. MAR08335
   III3Fuc-nLc6Cer [cytosol] -> III3Fuc-nLc6Cer [Golgi apparatus] Closed in the default model.

2419. MAR08338
   VI3NeuAc-nLc6Cer [cytosol] -> VI3NeuAc-nLc6Cer [Golgi apparatus] Closed in the default model.

2420. MAR08793
   PAP [Golgi apparatus] -> PAP [cytosol]

2421. MAR08834
   Pi [Golgi apparatus] -> Pi [cytosol]

2422. MAR08874
   IV3NeuAc,III3Fuc-nLc4Cer [cytosol] -> IV3NeuAc,III3Fuc-nLc4Cer [Golgi apparatus] Closed in the default model.

2423. MAR08880
   GD1beta [cytosol] <-> GD1beta [Golgi apparatus]

2424. MAR08882
   GD1c [cytosol] <-> GD1c [Golgi apparatus]

2425. MAR08895
   GP1calpha [cytosol] <-> GP1calpha [Golgi apparatus]

2426. MAR08897
   GP1c [cytosol] -> GP1c [Golgi apparatus] Closed in the default model.

2427. MAR08900
   GQ1balpha [cytosol] <-> GQ1balpha [Golgi apparatus]

2428. MAR08902
   GQ1b [cytosol] <-> GQ1b [Golgi apparatus]

2429. MAR08904
   GT1a [cytosol] -> GT1a [Golgi apparatus] Closed in the default model.

2430. MAR08920
   mannose [Golgi apparatus] -> mannose [cytosol]

2431. MAR09665
   AMP [Golgi apparatus] -> AMP [cytosol] Closed in the default model.

2432. MAR09666
   phosphatidate-LD-PC pool [Golgi apparatus] -> phosphatidate-LD-PC pool [cytosol] Closed in the default model.

2433. phosphatidate-LD-PC pool transport(Cytosol to Mitochondria)
   phosphatidate-LD-PC pool [cytosol] -> phosphatidate-LD-PC pool [mitochondria] Closed in the default model.

2434. MAR09667
   n5m2masn [Golgi apparatus] <-> n5m2masn [cytosol]

2435. MAR09648
   n5m2masn [cytosol] <-> n5m2masn [extracellular]

2436. MAR09668
   glcnac-alpha-1,4-core 2 [Golgi apparatus] -> glcnac-alpha-1,4-core 2 [cytosol] Closed in the default model.

2437. MAR09655
   glcnac-alpha-1,4-core 2 [cytosol] -> glcnac-alpha-1,4-core 2 [extracellular] Closed in the default model.

2438. MAR09669
   core 5 [Golgi apparatus] -> core 5 [cytosol] Closed in the default model.

2439. MAR09660
   core 5 [cytosol] -> core 5 [extracellular] Closed in the default model.

2440. MAR09670
   core 7 [Golgi apparatus] -> core 7 [cytosol] Closed in the default model.

2441. MAR09661
   core 7 [cytosol] -> core 7 [extracellular] Closed in the default model.

2442. MAR09671
   core 8 [Golgi apparatus] -> core 8 [cytosol] Closed in the default model.

2443. MAR09662
   core 8 [cytosol] -> core 8 [extracellular] Closed in the default model.

2444. MAR07182
   G00032 [Golgi apparatus] -> G00032 [extracellular]

2445. MAR07330
   G00022 [Golgi apparatus] -> G00022 [extracellular]

2446. MAR07307
   (alpha-D-mannosyl)8-beta-D-mannosyl-diacetylchitobiosyl-L-asparagine (protein) [endoplasmic reticulum] -> (alpha-D-mannosyl)8-beta-D-mannosyl-diacetylchitobiosyl-L-asparagine (protein) [Golgi apparatus]

2447. MAR01809
   5beta-cholestan-3alpha,7alpha,12alpha-triol [cytosol] -> 5beta-cholestan-3alpha,7alpha,12alpha-triol [endoplasmic reticulum] Closed in the default model.

2448. MAR00730
   ceramide pool [cytosol] -> ceramide pool [endoplasmic reticulum]
   Genes: VAPA or CERT1 or VAPB or CSNK1G2 or PPM1L or PRKD1
   Evidence: PMID 10856719 Closed in the default model.

2449. MAR00768
   glucosylceramide pool [cytosol] -> glucosylceramide pool [endoplasmic reticulum]
   Genes: CERT1
   Evidence: PMID 10856719 Closed in the default model.

2450. MAR00966
   5(S)-HETE [cytosol] -> 5(S)-HETE [endoplasmic reticulum] Closed in the default model.

2451. MAR01143
   5-oxo-6-trans-LTB4 [cytosol] <-> 5-oxo-6-trans-LTB4 [endoplasmic reticulum]

2452. MAR01189
   5-oxo-(6E)-12-epi-LTB4 [cytosol] <-> 5-oxo-(6E)-12-epi-LTB4 [endoplasmic reticulum]

2453. MAR01240
   10,11-dihydro-20-trihydroxy-LTB4 [endoplasmic reticulum] -> 10,11-dihydro-20-trihydroxy-LTB4 [cytosol] Closed in the default model.

2454. MAR01252
   20-CoA-20-oxo-LTB4 [cytosol] -> 20-CoA-20-oxo-LTB4 [endoplasmic reticulum] Closed in the default model.

2455. MAR01269
   10,11-dihydro-LTB4-CoA [cytosol] -> 10,11-dihydro-LTB4-CoA [endoplasmic reticulum] Closed in the default model.

2456. MAR01392, EC 1.14.99.1
   2 H+ [cytosol] + prostaglandin G1 [cytosol] -> H2O [endoplasmic reticulum] + prostaglandin H1 [cytosol]
   Genes: PTGS2 or PTGS1 Closed in the default model.

2457. MAR01937
   pregnenolone [cytosol] -> pregnenolone [endoplasmic reticulum] Closed in the default model.

2458. MAR01998
   cortisol [cytosol] <-> cortisol [endoplasmic reticulum]

2459. MAR02039
   estrone [cytosol] -> estrone [endoplasmic reticulum] Closed in the default model.

2460. MAR02066
   estrone-2,3-quinone [cytosol] -> estrone-2,3-quinone [endoplasmic reticulum] Closed in the default model.

2461. MAR02081
   estrone-3,4-quinone [cytosol] -> estrone-3,4-quinone [endoplasmic reticulum] Closed in the default model.

2462. MAR02092
   17beta-estradiol-3,4-quinone [cytosol] -> 17beta-estradiol-3,4-quinone [endoplasmic reticulum] Closed in the default model.

2463. MAR02103
   17beta-estradiol-2,3-quinone [cytosol] -> 17beta-estradiol-2,3-quinone [endoplasmic reticulum] Closed in the default model.

2464. MAR02554
   leukotriene B5 [cytosol] <-> leukotriene B5 [endoplasmic reticulum]

2465. MAR03953
   6-phospho-D-gluconate [cytosol] <-> 6-phospho-D-gluconate [endoplasmic reticulum]

2466. MAR04846
   AMP [cytosol] + ATP [endoplasmic reticulum] <-> AMP [endoplasmic reticulum] + ATP [cytosol]
   Evidence: PMID 14598172, 18406340, 9759482

2467. MAR04856
   glucose-6-phosphate [cytosol] -> glucose-6-phosphate [endoplasmic reticulum]
   Genes: GPI or SLC37A4
   Evidence: PMID 11879177, 12062448 Closed in the default model.

2468. MAR04876
   ribose-5-phosphate [cytosol] <-> ribose-5-phosphate [endoplasmic reticulum]

2469. MAR04877
   ribulose-5-phosphate [cytosol] <-> ribulose-5-phosphate [endoplasmic reticulum]
   Evidence: PMID 16756494

2470. MAR04878
   UDP-glucose [cytosol] -> UDP-glucose [endoplasmic reticulum]
   Evidence: PMID 7050120 Closed in the default model.

2471. MAR04883
   H2O [cytosol] -> H2O [endoplasmic reticulum]
   Evidence: PMID 3888072, 4684694 Closed in the default model.

2472. MAR04894
   O2 [cytosol] <-> O2 [endoplasmic reticulum]

2473. MAR04906
   ADP [endoplasmic reticulum] + ATP [cytosol] -> ADP [cytosol] + ATP [endoplasmic reticulum]
   Genes: NME1-NME2 or NME3 or NME4 or NME5 or NME7 or AK9 or NME6 or NME1 or NME2
   Evidence: PMID 1459, 18406340, 8132483, 14598172

2474. MAR04913
   CoA [cytosol] -> CoA [endoplasmic reticulum]
   Evidence: PMID 14598172 Closed in the default model.

2475. MAR04917
   CO2 [cytosol] <-> CO2 [endoplasmic reticulum]
   Evidence: PMID 3888072, 911815

2476. MAR04941
   CMP [cytosol] -> CMP [endoplasmic reticulum]
   Evidence: PMID 7325681 Closed in the default model.

2477. MAR05012
   N-acetyl-D-mannosamine [endoplasmic reticulum] -> N-acetyl-D-mannosamine [extracellular]

2478. MAR05205
   apoA1 [cytosol] -> apoA1 [endoplasmic reticulum]
   Evidence: PMID 12006608

2479. MAR05245
   VLDL [endoplasmic reticulum] -> VLDL [extracellular] Closed in the default model.

2480. MAR00006, EC 3.1.1.34, 3.1.1.23
   VLDL -> 10385 TAG-VLDL pool + VLDL remnant  (extracellular)
   Genes: MGLL or ABHD12 or SDC1 or HSPG2 or ABHD6 or LPL or GPIHBP1 Closed in the default model.

2481. MAR00007, EC 3.1.1.34
   H2O + TAG-VLDL pool -> 1,2-diacylglycerol-VLDL pool + fatty acid-VLDL pool  (extracellular)
   Genes: LPL Closed in the default model.

2482. MAR00008, EC 3.1.1.34
   1,2-diacylglycerol-VLDL pool + H2O -> 1-acylglycerol-VLDL pool + fatty acid-VLDL pool  (extracellular)
   Genes: LPL Closed in the default model.

2483. MAR00009
   1-acylglycerol-VLDL pool [extracellular] -> 1-acylglycerol-VLDL pool [cytosol] Closed in the default model.

2484. Triacylglycerol Transport, EC 3.1.6.2
   TAG-VLDL pool [extracellular] -> TAG-VLDL pool [cytosol] Closed in the default model.

2485. Export of Triglyceride
   TAG-VLDL pool [cytosol] -> TAG-VLDL pool [extracellular] Closed in the default model.

2486. TAG-VLDL pool transport (Cytosol to Endoplasmic reticulum)
   TAG-VLDL pool [cytosol] -> TAG-VLDL pool [endoplasmic reticulum] Closed in the default model.

2487. MAR05241
   VLDL remnant [extracellular] -> VLDL remnant [lysosome]
   Genes: LDLR

2488. MAR05342
   H+ [cytosol] + Pi [cytosol] -> H+ [endoplasmic reticulum] + Pi [endoplasmic reticulum]
   Genes: SLC17A7 or SLC17A3
   Evidence: PMID 8691743 Closed in the default model.

2489. MAR05347
   PPi [cytosol] <-> PPi [endoplasmic reticulum]
   Evidence: PMID 3031070, 6253473

2490. MAR05354
   CDP-choline [cytosol] <-> CDP-choline [endoplasmic reticulum]

2491. MAR06386
   glucose-6-phosphate [cytosol] + Pi [endoplasmic reticulum] -> glucose-6-phosphate [endoplasmic reticulum] + Pi [cytosol]
   Genes: SLC37A4
   Evidence: PMID 12811562

2492. MAR06387
   Na+ [cytosol] + Pi [cytosol] -> Na+ [endoplasmic reticulum] + Pi [endoplasmic reticulum]
   Evidence: PMID 17466261 Closed in the default model.

2493. MAR06388
   Pi [endoplasmic reticulum] + PPi [cytosol] -> Pi [cytosol] + PPi [endoplasmic reticulum]
   Evidence: PMID 8691743 Closed in the default model.

2494. MAR06425
   alpha-tocotrienol [cytosol] -> alpha-tocotrienol [endoplasmic reticulum] Closed in the default model.

2495. MAR06430
   13-carboxy-alpha-tocotrienol [endoplasmic reticulum] -> 13-carboxy-alpha-tocotrienol [cytosol] Closed in the default model.

2496. MAR06431
   13-carboxy-alpha-tocotrienol [cytosol] -> 13-carboxy-alpha-tocotrienol [mitochondria]

2497. MAR06445
   13-carboxy-gamma-tocotrienol [endoplasmic reticulum] -> 13-carboxy-gamma-tocotrienol [cytosol] Closed in the default model.

2498. MAR06446
   13-carboxy-gamma-tocotrienol [cytosol] -> 13-carboxy-gamma-tocotrienol [mitochondria]

2499. MAR06463
   gamma-tocopherol [cytosol] -> gamma-tocopherol [endoplasmic reticulum] Closed in the default model.

2500. MAR06468
   13-carboxy-gamma-tocopherol [cytosol] -> 13-carboxy-gamma-tocopherol [endoplasmic reticulum] Closed in the default model.

2501. MAR06475
   alpha-tocopherol [cytosol] -> alpha-tocopherol [endoplasmic reticulum] Closed in the default model.

2502. MAR06480
   13-carboxy-alpha-tocopherol [endoplasmic reticulum] -> 13-carboxy-alpha-tocopherol [cytosol] Closed in the default model.

2503. MAR06481
   13-carboxy-alpha-tocopherol [cytosol] -> 13-carboxy-alpha-tocopherol [mitochondria]

2504. MAR07257
   dolichyl-phosphate [endoplasmic reticulum] -> dolichyl-phosphate [cytosol]

2505. MAR07262
   dolichol [cytosol] -> dolichol [endoplasmic reticulum] Closed in the default model.

2506. MAR07272
   dolichyl-phosphate-D-mannose [cytosol] -> dolichyl-phosphate-D-mannose [endoplasmic reticulum]

2507. MAR07273
   G00006 [cytosol] -> G00006 [endoplasmic reticulum]

2508. MAR07766
   SAM [cytosol] -> SAM [endoplasmic reticulum] Closed in the default model.

2509. MAR07768
   SAH [cytosol] -> SAH [endoplasmic reticulum] Closed in the default model.

2510. MAR07772
   NAD+ [endoplasmic reticulum] -> NAD+ [cytosol] Closed in the default model.

2511. MAR07776
   NADH [cytosol] -> NADH [endoplasmic reticulum] Closed in the default model.

2512. MAR07778
   NADP+ [endoplasmic reticulum] -> NADP+ [cytosol] Closed in the default model.

2513. MAR07780
   NADPH [cytosol] -> NADPH [endoplasmic reticulum] Closed in the default model.

2514. MAR07789
   FADH2 [cytosol] -> FADH2 [endoplasmic reticulum]

2515. MAR07791
   FAD [endoplasmic reticulum] -> FAD [cytosol]

2516. MAR07929
   11-deoxycortisol [cytosol] <-> 11-deoxycortisol [endoplasmic reticulum]

2517. MAR07933
   11-deoxycorticosterone [cytosol] -> 11-deoxycorticosterone [endoplasmic reticulum] Closed in the default model.

2518. MAR07947
   pregnenolone sulfate [cytosol] -> pregnenolone sulfate [endoplasmic reticulum] Closed in the default model.

2519. MAR07953
   dehydroepiandrosterone [cytosol] -> dehydroepiandrosterone [endoplasmic reticulum] Closed in the default model.

2520. MAR07956
   testosterone [cytosol] <-> testosterone [endoplasmic reticulum]

2521. MAR07960
   6beta-hydroxytestosterone [cytosol] -> 6beta-hydroxytestosterone [endoplasmic reticulum] Closed in the default model.

2522. MAR07963
   estrone-glucuronide [cytosol] -> estrone-glucuronide [endoplasmic reticulum] Closed in the default model.

2523. MAR07966
   androsterone-glucuronide [cytosol] <-> androsterone-glucuronide [endoplasmic reticulum]

2524. MAR07969
   estradiol-17beta [cytosol] <-> estradiol-17beta [endoplasmic reticulum]

2525. MAR07981
   etiocholan-3alpha-ol-17-one 3-glucuronide [cytosol] <-> etiocholan-3alpha-ol-17-one 3-glucuronide [endoplasmic reticulum]

2526. MAR07983
   estriol [cytosol] <-> estriol [endoplasmic reticulum]

2527. MAR07985
   16-glucuronide-estriol [cytosol] <-> 16-glucuronide-estriol [endoplasmic reticulum]

2528. MAR07988
   5-alpha-dihydrotestosterone [cytosol] <-> 5-alpha-dihydrotestosterone [endoplasmic reticulum]

2529. MAR07989
   5alpha-dihydrotestosterone-glucuronide [cytosol] <-> 5alpha-dihydrotestosterone-glucuronide [endoplasmic reticulum]

2530. MAR08030
   N6,N6,N6-trimethyl-L-lysine [endoplasmic reticulum] -> N6,N6,N6-trimethyl-L-lysine [cytosol]

2531. Transport of N6, N6, N6-Trimethyl-L-Lysine, Diffusion
   N6,N6,N6-trimethyl-L-lysine [cytosol] <-> N6,N6,N6-trimethyl-L-lysine [extracellular]

2532. MAR08058
   ebastine [cytosol] <-> ebastine [endoplasmic reticulum]

2533. MAR08060
   hydroxylated-ebastine [cytosol] <-> hydroxylated-ebastine [endoplasmic reticulum]

2534. MAR08234
   sphingosine-1-phosphate [cytosol] <-> sphingosine-1-phosphate [endoplasmic reticulum]

2535. MAR08236
   sphingosine [cytosol] <-> sphingosine [endoplasmic reticulum]

2536. MAR08239
   sphinganine-1-phosphate [cytosol] <-> sphinganine-1-phosphate [endoplasmic reticulum]

2537. MAR08347
   L-gulono-1,4-lactone [cytosol] -> L-gulono-1,4-lactone [endoplasmic reticulum] Closed in the default model.

2538. MAR08350
   D-glucurono-6,3-lactone [cytosol] -> D-glucurono-6,3-lactone [endoplasmic reticulum] Closed in the default model.

2539. MAR08351
   L-gulonate [endoplasmic reticulum] -> L-gulonate [cytosol]

2540. MAR08358
   acetaldehyde [cytosol] <-> acetaldehyde [endoplasmic reticulum]

2541. MAR08382
   glucosaminyl-acylphosphatidylinositol [cytosol] -> glucosaminyl-acylphosphatidylinositol [endoplasmic reticulum]

2542. MAR08594
   androsterone [cytosol] <-> androsterone [endoplasmic reticulum]

2543. MAR08715
   retinoyl-glucuronide [endoplasmic reticulum] -> retinoyl-glucuronide [cytosol]

2544. MAR08714
   retinoyl-glucuronide [cytosol] -> retinoyl-glucuronide [extracellular]

2545. MAR08716
   13-cis-retinoate [cytosol] -> 13-cis-retinoate [endoplasmic reticulum] Closed in the default model.

2546. MAR08719
   13-cis-retinoyl-glucuronide [endoplasmic reticulum] -> 13-cis-retinoyl-glucuronide [cytosol] Closed in the default model.

2547. MAR08718
   13-cis-retinoyl-glucuronide [cytosol] -> 13-cis-retinoyl-glucuronide [extracellular]

2548. MAR08851
   testosterone glucuronide [cytosol] <-> testosterone glucuronide [endoplasmic reticulum]

2549. MAR08855
   thromboxane A2 [cytosol] <-> thromboxane A2 [endoplasmic reticulum]

2550. MAR08906
   4-hydroxy-17beta-estradiol [cytosol] -> 4-hydroxy-17beta-estradiol [endoplasmic reticulum] Closed in the default model.

2551. MAR08919
   mannose [endoplasmic reticulum] -> mannose [cytosol]

2552. MAR09625
   1,2-diacylglycerol-LD-PE pool [endoplasmic reticulum] -> 1,2-diacylglycerol-LD-PE pool [cytosol]

2553. MAR09627
   LacCer pool [endoplasmic reticulum] <-> LacCer pool [cytosol]

2554. MAR09640
   LacCer pool [cytosol] -> LacCer pool [extracellular] Closed in the default model.

2555. MAR08202
   LacCer pool [cytosol] <-> LacCer pool [lysosome]

2556. MAR08145
   LacCer pool [cytosol] <-> LacCer pool [Golgi apparatus]

2557. MAR09628
   GSSG [endoplasmic reticulum] <-> GSSG [cytosol]

2558. Oxidized Glutathione Irreversible Active Transport (Rbc)
   ATP [cytosol] + GSSG [cytosol] + H2O [cytosol] -> ADP [cytosol] + GSSG [extracellular] + H+ [cytosol] + Pi [cytosol]
   Evidence: PMID 21749716 Closed in the default model.

2559. MAR09629
   gpi_sig [endoplasmic reticulum] <-> gpi_sig [cytosol]

2560. MAR09635
   gpi_sig [cytosol] <-> gpi_sig [extracellular]

2561. MAR09630
   m3gacpail_prot heparan sulfate [endoplasmic reticulum] <-> m3gacpail_prot heparan sulfate [cytosol]

2562. MAR09658
   m3gacpail_prot heparan sulfate [cytosol] <-> m3gacpail_prot heparan sulfate [extracellular]

2563. MAR09631
   mem2emgacpail_prot heparan sulfate [endoplasmic reticulum] <-> mem2emgacpail_prot heparan sulfate [cytosol]

2564. MAR09663
   mem2emgacpail_prot heparan sulfate [cytosol] <-> mem2emgacpail_prot heparan sulfate [extracellular]

2565. MAR09632
   dem2emgacpail_prot heparan sulfate [endoplasmic reticulum] <-> dem2emgacpail_prot heparan sulfate [cytosol]

2566. MAR09654
   dem2emgacpail_prot heparan sulfate [cytosol] <-> dem2emgacpail_prot heparan sulfate [extracellular]

2567. MAR09633
   dgpi_prot heparan sulfate [endoplasmic reticulum] <-> dgpi_prot heparan sulfate [cytosol]

2568. MAR09653
   dgpi_prot heparan sulfate [cytosol] <-> dgpi_prot heparan sulfate [extracellular]

2569. MAR09634
   ethanolamine-phosphate [endoplasmic reticulum] -> ethanolamine-phosphate [cytosol] Closed in the default model.

2570. Transport of Ethanolamine Phosphate
   ethanolamine-phosphate [extracellular] <-> ethanolamine-phosphate [cytosol]

2571. MAR09716
   deoxycholoyl-CoA [endoplasmic reticulum] <-> deoxycholoyl-CoA [cytosol]

2572. MAR09724
   phosphatidate-LD-PC pool [endoplasmic reticulum] -> phosphatidate-LD-PC pool [cytosol] Closed in the default model.

2573. MAR09732
   glycophosphatidylinositol-(GPI)-anchored-protein-precursor [endoplasmic reticulum] <-> glycophosphatidylinositol-(GPI)-anchored-protein-precursor [cytosol]

2574. MAR09731
   glycophosphatidylinositol-(GPI)-anchored-protein-precursor [cytosol] <-> glycophosphatidylinositol-(GPI)-anchored-protein-precursor [extracellular]

2575. 10-Formyltetrahydrofolate Mitochondrial Transport via Diffusion
   10-formyl-THF [cytosol] <-> 10-formyl-THF [mitochondria]
   Evidence: PMID 11375437

2576. 5-Hydroxy-L-Tryptophan Secretion via Secretory Vesicle (ATP Driven), EC 1.13.11.52
   5-hydroxy-L-tryptophan [cytosol] + ATP [cytosol] + H2O [cytosol] -> 5-hydroxy-L-tryptophan [extracellular] + ADP [cytosol] + H+ [cytosol] + Pi [cytosol]
   Genes: SLC18A1 or SLC18A2
   Evidence: PMID 12827358, 15383652 Closed in the default model.

2577. Cholesterol Precursor Intracellular Transport
   provitamin D3 [endoplasmic reticulum] <-> provitamin D3 [cytosol]

2578. Transport of Cholesta-5, 7-Dien-3Beta-Ol, Active Transport, EC 3.1.1.4
   ATP [cytosol] + H2O [cytosol] + provitamin D3 [cytosol] -> ADP [cytosol] + H+ [cytosol] + Pi [cytosol] + provitamin D3 [extracellular] Closed in the default model.

2579. Transport of Cholesta-5, 7-Dien-3Beta-Ol, Diffusion, EC 3.1.1.4
   provitamin D3 [cytosol] <-> provitamin D3 [extracellular]

2580. Acetyl Coenzyme A Transport
   acetyl-CoA [cytosol] <-> acetyl-CoA [endoplasmic reticulum]
   Genes: SLC33A1

2581. Fatty Acid Intracellular Transport
   (7Z,10Z,13Z,16Z)-docosatetraenoyl-CoA [cytosol] <-> (7Z,10Z,13Z,16Z)-docosatetraenoyl-CoA [peroxisome]

2582. Adrenaline Secretion via Secretory Vesicle (ATP Driven)
   adrenaline [cytosol] + ATP [cytosol] + H2O [cytosol] -> ADP [cytosol] + adrenaline [extracellular] + H+ [cytosol] + Pi [cytosol]
   Genes: SLC18A1 or SLC18A2
   Evidence: PMID 12827358, 15383652 Closed in the default model.

2583. V-Type ATPase, H+ Transporting, Lysosomal, EC 3.6.3.14
   ATP [cytosol] + H2O [cytosol] -> ADP [cytosol] + H+ [lysosome] + Pi [cytosol]
   Genes: ((ATP6V0A4 and ATP6V0E1 and ATP6V0B and ATP6V0D2 and ATP6V0C) or (ATP6V0E1 and ATP6V0B and ATP6V0D2 and ATP6V0A2 and ATP6V0C) or (ATP6V0A4 and ATP6V0E1 and ATP6V0B and ATP6V0D1 and ATP6V0C) or (ATP6V0A1 and ATP6V0E1 and ATP6V0B and ATP6V0D2 and ATP6V0C) or (ATP6V0A1 and ATP6V0E1 and ATP6V0B and ATP6V0D1 and ATP6V0C) or (TCIRG1 and ATP6V0E1 and ATP6V0B and ATP6V0D1 and ATP6V0C) or (ATP6V0E1 and ATP6V0B and ATP6V0D1 and ATP6V0A2 and ATP6V0C) or (TCIRG1 and ATP6V0E1 and ATP6V0B and ATP6V0D2 and ATP6V0C)) and ((ATP6V1H and ATP6V1D and ATP6V1A and ATP6V1F and ATP6V1G1 and ATP6V1B2 and ATP6V1C1 and ATP6V1E2) or (ATP6V1H and ATP6V1D and ATP6V1A and ATP6V1B1 and ATP6V1F and ATP6V1G1 and ATP6V1C1 and ATP6V1E2) or (ATP6V1H and ATP6V1D and ATP6V1A and ATP6V1F and ATP6V1G1 and ATP6V1C2 and ATP6V1B2 and ATP6V1E2) or (ATP6V1H and ATP6V1D and ATP6V1A and ATP6V1F and ATP6V1E1 and ATP6V1G1 and ATP6V1B2 and ATP6V1C1) or (ATP6V1H and ATP6V1D and ATP6V1A and ATP6V1B1 and ATP6V1F and ATP6V1E1 and ATP6V1G1 and ATP6V1C1) or (ATP6V1H and ATP6V1D and ATP6V1A and ATP6V1F and ATP6V1B2 and ATP6V1C1 and ATP6V1G2 and ATP6V1E2) or (ATP6V1H and ATP6V1D and ATP6V1A and ATP6V1F and ATP6V1C2 and ATP6V1B2 and ATP6V1G2 and ATP6V1E2) or (ATP6V1H and ATP6V1D and ATP6V1A and ATP6V1F and ATP6V1E1 and ATP6V1B2 and ATP6V1C1 and ATP6V1G2) or (ATP6V1H and ATP6V1D and ATP6V1A and ATP6V1B1 and ATP6V1F and ATP6V1E1 and ATP6V1G3 and ATP6V1C1) or (ATP6V1H and ATP6V1D and ATP6V1A and ATP6V1F and ATP6V1C2 and ATP6V1B2 and ATP6V1G3 and ATP6V1E2) or (ATP6V1H and ATP6V1D and ATP6V1A and ATP6V1B1 and ATP6V1F and ATP6V1E1 and ATP6V1C2 and ATP6V1G2) or (ATP6V1H and ATP6V1D and ATP6V1A and ATP6V1B1 and ATP6V1F and ATP6V1C2 and ATP6V1G2 and ATP6V1E2) or (ATP6V1H and ATP6V1D and ATP6V1A and ATP6V1B1 and ATP6V1F and ATP6V1E1 and ATP6V1C1 and ATP6V1G2) or (ATP6V1H and ATP6V1D and ATP6V1A and ATP6V1F and ATP6V1B2 and ATP6V1G3 and ATP6V1C1 and ATP6V1E2) or (ATP6V1H and ATP6V1D and ATP6V1A and ATP6V1F and ATP6V1E1 and ATP6V1B2 and ATP6V1G3 and ATP6V1C1) or (ATP6V1H and ATP6V1D and ATP6V1A and ATP6V1B1 and ATP6V1F and ATP6V1C1 and ATP6V1G2 and ATP6V1E2) or (ATP6V1H and ATP6V1D and ATP6V1A and ATP6V1B1 and ATP6V1F and ATP6V1G3 and ATP6V1C1 and ATP6V1E2) or (ATP6V1H and ATP6V1D and ATP6V1A and ATP6V1F and ATP6V1E1 and ATP6V1C2 and ATP6V1B2 and ATP6V1G3) or (ATP6V1H and ATP6V1D and ATP6V1A and ATP6V1F and ATP6V1E1 and ATP6V1C2 and ATP6V1B2 and ATP6V1G2) or (ATP6V1H and ATP6V1D and ATP6V1A and ATP6V1B1 and ATP6V1F and ATP6V1E1 and ATP6V1C2 and ATP6V1G3) or (ATP6V1H and ATP6V1D and ATP6V1A and ATP6V1B1 and ATP6V1F and ATP6V1C2 and ATP6V1G3 and ATP6V1E2) or (ATP6V1H and ATP6V1D and ATP6V1A and ATP6V1B1 and ATP6V1F and ATP6V1G1 and ATP6V1C2 and ATP6V1E2) or (ATP6V1H and ATP6V1D and ATP6V1A and ATP6V1B1 and ATP6V1F and ATP6V1E1 and ATP6V1G1 and ATP6V1C2) or (ATP6V1H and ATP6V1D and ATP6V1A and ATP6V1F and ATP6V1E1 and ATP6V1G1 and ATP6V1C2 and ATP6V1B2))
   Evidence: PMID 10224039, 12628346

2584. Benzoate Transport (Diffusion), EC 3.5.1.6
   benzoate [extracellular] <-> benzoate [cytosol]

2585. Benzene Transporter, Endoplasmic Reticulum
   benzoate [cytosol] <-> benzoate [endoplasmic reticulum]

2586. Intracellular Transport of Benzoate
   benzoate [cytosol] <-> benzoate [mitochondria]

2587. Intracellular Transport, EC 1.1.1.197
   CDP-diacylglycerol-LD-PI pool [cytosol] -> CDP-diacylglycerol-LD-PI pool [mitochondria] Closed in the default model.

2588. Fatty Acid Intracellular Transport
   (7Z,10Z,13Z,16Z,19Z)-docosapentaenoyl-CoA [cytosol] -> (7Z,10Z,13Z,16Z,19Z)-docosapentaenoyl-CoA [peroxisome] Closed in the default model.

2589. Crmp Hs Transport, EC 2.7.7.15
   ceramide-1P pool [cytosol] -> ceramide-1P pool [extracellular]
   Evidence: PMID 15585321 Closed in the default model.

2590. Carnitine Transport Peroxisome to Mitochondria
   4,8-dimethylnonanoylcarnitine [peroxisome] -> 4,8-dimethylnonanoylcarnitine [mitochondria]
   Evidence: PMID 12814641, 15464416 Closed in the default model.

2591. Bile Acid Intracellular Transport, EC 1.14.19.1
   glycochenodeoxycholate [peroxisome] <-> glycochenodeoxycholate [cytosol]

2592. MAR01859
   glycochenodeoxycholate [cytosol] + lepidimoide [cytosol] -> glycochenodeoxycholate [extracellular] + lepidimoide [extracellular] Closed in the default model.

2593. Bile Acid Intracellular Transport, EC 1.14.19.1
   glycochenodeoxycholate [extracellular] <-> glycochenodeoxycholate [cytosol]

2594. Dihydrofolate Reversible Mitochondrial Transport, EC 2.8.2.2
   dihydrofolate [cytosol] <-> dihydrofolate [mitochondria]
   Evidence: PMID 11375437

2595. Lipid, Flip-Flop Intracellular Transport, EC 6.3.2.17
   farnesyl-PP [peroxisome] -> farnesyl-PP [cytosol]
   Evidence: PMID 12840657 Closed in the default model.

2596. Transport of Farnesyl Diphosphate into the Endoplasmic Reticulum
   farnesyl-PP [cytosol] <-> farnesyl-PP [endoplasmic reticulum]

2597. Lipid, Flip-Flop Intracellular Transport, EC 6.3.2.17
   farnesyl-PP [peroxisome] <-> farnesyl-PP [endoplasmic reticulum]
   Evidence: PMID 12121718, 12840657, 14713247

2598. Blood Group Intracellular Transport
   Ley Glycolipid [extracellular] -> Ley Glycolipid [cytosol] Closed in the default model.

2599. Blood Group Intracellular Transport
   Ley Glycolipid [Golgi apparatus] -> Ley Glycolipid [cytosol] Closed in the default model.

2600. Blood Group Intracellular Transport
   Leb Glycolipid [extracellular] <-> Leb Glycolipid [cytosol]

2601. Blood Group Intracellular Transport, EC 3.2.1.51
   Leb Glycolipid [Golgi apparatus] <-> Leb Glycolipid [cytosol]

2602. Transport of Galactosyl Glucosyl Ceramide, EC 3.2.1.23
   Galactosyl Glucosyl Ceramide [cytosol] <-> Galactosyl Glucosyl Ceramide [Golgi apparatus]

2603. Transport of Galactosyl Glucosyl Ceramide, EC 3.2.1.23
   Galactosyl Glucosyl Ceramide [cytosol] <-> Galactosyl Glucosyl Ceramide [lysosome]

2604. Bile Acid Intracellular Transport
   glycocholate [peroxisome] -> glycocholate [cytosol] Closed in the default model.

2605. MAR01852
   glycocholate [cytosol] + lepidimoide [cytosol] -> glycocholate [extracellular] + lepidimoide [extracellular]
   Genes: SLC10A1
   Evidence: PMID 15975683 Closed in the default model.

2606. MAR08879
   glycocholate [extracellular] + HCO3- [cytosol] -> glycocholate [cytosol] + HCO3- [extracellular]
   Genes: SLCO1A2 or SLCO1B3 or SLCO1B1 Closed in the default model.

2607. Bile Acid Intracellular Transport, EC 2.4.1.88
   glycocholate [extracellular] <-> glycocholate [cytosol]

2608. Transport of Guanosine-5'-Diphosphate, EC 2.1.2.10
   GDP [cytosol] <-> GDP [Golgi apparatus]

2609. Secretion of L-Glycerate, EC 1.2.3.5
   (S)-Glycerate [cytosol] -> (S)-Glycerate [extracellular]
   Evidence: PMID 9604805

2610. Transport of Trans-Hexadec-2-Enoyl Coenzyme A
   (2E)-hexadecenoyl-CoA [cytosol] -> (2E)-hexadecenoyl-CoA [peroxisome] Closed in the default model.

2611. H+/K+ Gastric/Non-Gastric P-ATPase And ABC ATPase, EC 3.6.3.10
   ATP [cytosol] + H2O [cytosol] + K+ [extracellular] -> ADP [cytosol] + H+ [extracellular] + K+ [cytosol] + Pi [cytosol]
   Genes: ATP4A and ATP4B
   Evidence: PMID 2160952, 7900835 Closed in the default model.

2612. Hydroxymethylglutaryl Coenzyme A Reversible Peroxisomal Transport
   HMG-CoA [cytosol] -> HMG-CoA [peroxisome]
   Evidence: PMID 14713247 Closed in the default model.

2613. H Transporter, Endoplasmic Reticulum
   H+ [cytosol] <-> H+ [endoplasmic reticulum]

2614. H Transporter, Peroxisome
   H+ [cytosol] <-> H+ [peroxisome]

2615. Lactose Transport from Golgi to Extracellular (Via Vesicle), EC 1.14.13.9
   lactose [Golgi apparatus] -> lactose [extracellular] Closed in the default model.

2616. Transport of Lipoate  via Sodium Symport
   ATP [cytosol] + H2O [cytosol] + lipoic acid [extracellular] + Na+ [extracellular] -> ADP [cytosol] + H+ [cytosol] + lipoic acid [cytosol] + Na+ [cytosol] + Pi [cytosol]
   Genes: SLC5A6
   Evidence: PMID 10329687, 10334869, 12646417, 15561972, 9516450 Closed in the default model.

2617. Lysophosphatidylcholine Transport
   2-lysolecithin pool [extracellular] <-> 2-lysolecithin pool [cytosol]
   Evidence: PMID 9430701

2618. Monoacylglycerol 2 Transport, EC 1.2.1.5
   1-acylglycerol-3P pool [extracellular] <-> 1-acylglycerol-3P pool [cytosol]
   Evidence: PMID 10344773

2619. Sodium Transport (Uniport)
   Na+ [extracellular] -> Na+ [cytosol]
   Genes: SLC5A1 or SLC5A5 or SLC5A3
   Evidence: PMID 10893432, 11024018, 11034615, 12679487, 12748858, 1372904, 15546855, 2490366, 7537337, 7789985, 8063771, 8559252, 8806637, 9341168 Closed in the default model.

2620. Sodium/Ammonium Proton Antiporter
   Na+ [cytosol] + NH4+ [extracellular] -> Na+ [extracellular] + NH4+ [cytosol]
   Genes: SLC9A3 or SLC9A1 or SLC9A2
   Evidence: PMID 10444453, 12845533, 2536298, 2581505, 7631746, 8199403, 8595899 Closed in the default model.

2621. Transport of Ammonium ion via Proton Antiport, EC 2.7.4.6
   H+ [extracellular] + NH4+ [cytosol] -> H+ [cytosol] + NH4+ [extracellular]
   Genes: RHAG or RHBG
   Evidence: PMID 10444453, 11024028, 12920597, 1417776, 14966114, 15284342, 8595899 Closed in the default model.

2622. Fatty Acid Intracellular Transport
   octanoyl-CoA [cytosol] <-> octanoyl-CoA [peroxisome]

2623. Oxalate Transport Out of Peroxisome, EC 4.1.1.23
   oxalate [peroxisome] -> oxalate [cytosol]
   Evidence: PMID 15240345 Closed in the default model.

2624. Phosphatidate Transport, Nuclear
   phosphatidate-LD-TAG pool [cytosol] -> phosphatidate-LD-TAG pool [nucleus] Closed in the default model.

2625. Phosphatidylcholine Flippase, EC 3.6.3.1
   ATP [cytosol] + H2O [cytosol] + PC-LD pool [mitochondria] -> ADP [cytosol] + H+ [cytosol] + PC-LD pool [cytosol] + Pi [cytosol]
   Genes: ATP10A
   Evidence: PMID 10856717, 11353404

2626. MAR00476
   ATP [cytosol] + H2O [cytosol] + PC-LD pool [cytosol] -> ADP [cytosol] + H+ [cytosol] + PC-LD pool [extracellular] + Pi [cytosol]
   Genes: ABCB4 or ABCA1
   Evidence: PMID 16858612 Closed in the default model.

2627. MAR00734
   PC-LD pool [cytosol] -> PC-LD pool [Golgi apparatus] Closed in the default model.

2628. Transport of Phosphatidylcholine
   PC-LD pool [cytosol] -> PC-LD pool [extracellular]